One subsystem of AGORA2 Staphylococcus aureus M0799, a genome-scale metabolic model of Staphylococcus aureus M0799, version 2.01: 22 reactions and 26 genes.

1. aldehyde dehydrogenase (aminoacetaldehyde, nad[c]), EC 1.2.1.3
   Aminoacetaldehyde + H2O + NAD+ <-> Glycine + 2 H+ + NADH  (cytosol)
   Genes: U3I_RS05085 or U3I_RS04180

2. acetoin dehydrogenase, EC 1.1.1.5
   (R)-Acetoin + NAD+ -> Diacetyl + H+ + NADH  (cytosol)
   Genes: U3I_RS08525

3. 2-Oxogluterate synthase, EC 1.2.4.2, 1.8.1.4, 2.3.1.61
   CO2 + NADH + Succinyl-CoA -> 2-Oxoglutarate + CoA + NAD+  (cytosol)
   Genes: U3I_RS15260 or U3I_RS15255

4. alcohol dehydrogenase (glycerol), EC 1.1.1.1
   D-Glyceraldehyde + H+ + NADH <-> Glycerol + NAD+  (cytosol)
   Genes: U3I_RS08635 or U3I_RS11015

5. Dihydroxyacetone phosphotransferase, EC 2.7.1.121
   glycerone + Phosphoenolpyruvate -> Dihydroxyacetone phosphate + Pyruvate  (cytosol)
   Genes: U3I_RS11240 or U3I_RS11240 or U3I_RS11235 or U3I_RS11230

6. D-Lactate Dehydrogenase, EC 1.1.1.28
   D-lactate + NAD+ <-> H+ + NADH + Pyruvate  (cytosol)
   Genes: U3I_RS07035 or U3I_RS07215

7. pyruvate formate lyase, EC 2.3.1.54
   CoA + Pyruvate -> Acetyl-CoA + Formate  (cytosol)
   Genes: U3I_RS09015 or U3I_RS09020

8. acetaldehyde dehydrogenase (acetylating), EC 1.2.1.10
   Acetaldehyde + CoA + NAD+ <-> Acetyl-CoA + H+ + NADH  (cytosol)
   Genes: U3I_RS08635

9. Acetyl-CoA:carbon-dioxide ligase (ADP-forming), EC 6.4.1.2
   Acetyl-CoA + Carboxybiotin-carboxyl-carrier protein -> Holocarboxylase (biotin covalent bound to Lys residue of apoC) + Malonyl-CoA  (cytosol)
   Genes: U3I_RS16875 and U3I_RS16880

10. phosphotransacetylase, EC 2.3.1.8
   Acetyl-CoA + phosphate <-> Acetyl phosphate + CoA  (cytosol)
   Genes: U3I_RS10930

11. acetate kinase, EC 2.7.2.1
   Acetate + ATP <-> Acetyl phosphate + ADP  (cytosol)
   Genes: U3I_RS16930

12. acylphosphatase (2), EC 3.6.1.7
   Acetyl phosphate + H2O -> Acetate + H+ + phosphate  (cytosol)
   Genes: U3I_RS15215

13. pyruvate oxidase, EC 1.2.2.2
   H2O + Pyruvate + Ubiquinone-8 -> Acetate + CO2 + Ubiquinol-8  (cytosol)
   Genes: U3I_RS07115 or U3I_RS07115

14. pyruvate decarboxylase, EC 4.1.1.1
   H+ + Pyruvate -> Acetaldehyde + CO2  (cytosol)
   Genes: U3I_RS08830

15. Hydroxyacylglutathione Hydrolase, EC 3.1.2.6
   H2O + (R)-S-lactoylglutathionate(1-) -> Reduced glutathione + H+ + D-lactate  (cytosol)
   Genes: U3I_RS16165

16. D-Lactate dehydrogenase irreversible, EC 1.1.2.4, 1.1.2.5
   2 Ferricytochrome c + D-lactate -> 2 Ferrocytochrome C + 2 H+ + Pyruvate  (cytosol)
   Genes: U3I_RS07215 or U3I_RS07035

17. D-lactate dehydrogenase, EC 1.1.2.4
   D-lactate + Ubiquinone-8 -> Pyruvate + Ubiquinol-8  (cytosol)
   Genes: U3I_RS07035 or U3I_RS07215

18. Lactaldehyde Dehydrogenase, EC 1.2.1.22
   H2O + (S)-lactaldehyde + NAD+ -> 2 H+ + L-lactate + NADH  (cytosol)
   Genes: U3I_RS08730

19. L-Lactate dehydrogenase, irreversible
   2 Ferricytochrome c + L-lactate -> 2 Ferrocytochrome C + 2 H+ + Pyruvate  (cytosol)
   Genes: U3I_RS07425 or U3I_RS09090

20. L-Lactate dehydrogenase (ubiquinone), EC 1.1.2.3
   L-lactate + Ubiquinone-8 -> Pyruvate + Ubiquinol-8  (cytosol)
   Genes: U3I_RS09090 or U3I_RS07425

21. L-Lactate dehydrogenase (menaquinone), EC 1.1.2.3
   L-lactate + Menaquinone 8 -> Menaquinol 8 + Pyruvate  (cytosol)
   Genes: U3I_RS07425 or U3I_RS09090

22. Malic Enzyme (NADP), EC 1.1.1.40
   L-malate + NADP+ -> CO2 + NADPH + Pyruvate  (cytosol)
   Genes: U3I_RS16885

Genes: U3I_RS05085, U3I_RS04180, U3I_RS08635, U3I_RS16875, U3I_RS16880, U3I_RS16930, U3I_RS08525, U3I_RS15215, U3I_RS15260, U3I_RS15255, U3I_RS11015, U3I_RS11240, U3I_RS11235, U3I_RS11230, U3I_RS07215, U3I_RS07035, U3I_RS16165, U3I_RS08730, U3I_RS07425, U3I_RS09090, U3I_RS16885, U3I_RS09015, U3I_RS09020, U3I_RS07115, U3I_RS10930, U3I_RS08830

Subsystem: Pyruvate metabolism